One subsystem of 1639.993 (emmamglass/PATHGENN), a genome-scale metabolic model of Listeria monocytogenes: 10 reactions and 12 genes.
The model file names no subsystems; reactions are grouped by the subsystem or pathway that their identifiers have in BiGG, VMH, KEGG or MetaCyc, so a group may be only a fragment of its pathway.
Identifiers like lmt:LMRG_00010 are KEGG genes, often of other species, which seem to stand in for this genome's matching genes.

1. Hydroxymethylpyrimidine Kinase (Phosphorylating), EC 2.7.1.49
   Toxopyrimidine + ATP <-> ADP + H+ + 4-Amino-5-phosphomethyl-2-methylpyrimidine  (cytosol)
   Genes: lmt:LMRG_00010

2. Hydroxymethylpyrimidine Phosphokinase, EC 2.7.4.7
   4-Amino-5-phosphomethyl-2-methylpyrimidine + ATP <-> ADP + 4-Amino-2-methyl-5-diphosphomethylpyrimidine  (cytosol)
   Genes: lmt:LMRG_00010

3. Tmp-Ppase, EC 2.5.1.3
   4-Methyl-5--2-phosphoethyl-thiazole + 4-Amino-2-methyl-5-diphosphomethylpyrimidine + H+ <-> Thiamine phosphate + PPi  (cytosol)
   Genes: lmoc:LMOSLCC5850_0321

4. Rxnqt-4191.D, EC 3.1.3.-, 3.1.3.100, 3.1.3.2
   H2O + Thiamine phosphate -> Phosphate + H+ + Thiamin  (cytosol)
   Genes: lmt:LMRG_00966 or llm:llmg_1854 or lmn:LM5578_1471 or psuu:Psuf_007680 or ach:Achl_0061

5. Thiamine Pyrophosphokinase, EC 2.7.6.2
   Thiamin + ATP <-> AMP + TPP + H+  (cytosol)
   Genes: lmo:lmo1817

6. Thiamin Diphosphate Phosphohydrolase, EC 3.6.1.15
   H2O + TPP <-> Phosphate + H+ + Thiamine phosphate  (cytosol)
   Genes: lmt:LMRG_00966 or lmn:LM5578_1471 or psuu:Psuf_007680 or ach:Achl_0061

7. ATP:thiamine phosphotransferase, EC 2.7.1.89
   ADP + Thiamine phosphate -> ATP + Thiamin  (cytosol)
   Genes: mthd:A3224_15630

8. Hydroxyethylthiazole Kinase, EC 2.7.1.50
   4-Methyl-5--2-hydroxyethyl-thiazole + ATP <-> ADP + H+ + 4-Methyl-5--2-phosphoethyl-thiazole  (cytosol)
   Genes: lmt:LMRG_00009

9. Thiamin Hydrolase, EC 3.5.99.2
   Toxopyrimidine + 4-Methyl-5--2-hydroxyethyl-thiazole -> H2O + Thiamin  (cytosol)
   Genes: lmt:LMRG_00008

10. 1-Deoxy-D-Xylulose-5-Phosphate Synthase, EC 2.2.1.7
   Pyruvate + H+ + Glyceraldehyde3-phosphate -> CO2 + 1-deoxy-D-xylulose5-phosphate  (cytosol)
   Genes: lmo:lmo1365

Subsystem: Thiamine metabolism